One subsystem of BP (cumbof/muODE), a genome-scale metabolic model of an organism or community that the file does not name: 5 reactions and 5 genes.

1. glutamine synthetase, putative, EC 6.3.1.2
   ATP + NH3 + Undecaprenyl-diphospho-N-acetylmuramoyl-(N-acetylglucosamine)-L-alanyl-D-glutamyl-L-lysyl-D-alanyl-D-alanine → H+ + ADP + Phosphate + Undecaprenyl-diphospho-N-acetylmuramoyl-(N-acetylglucosamine)-L-alanyl-D-glutaminyl-L-lysyl-D-alanyl-D-alanine  (cytosol)
   Genes: ABXX02000002_1_134 or ABXX02000003_1_376

2. glutamine synthetase, putative, EC 6.3.1.2
   ATP + NH3 + Undecaprenyl-diphospho-N-acetylmuramoyl--N-acetylglucosamine-L-ala-D-glu-meso-2-6-diaminopimeloyl-D-ala-D-ala → H+ + ADP + Phosphate + Undecaprenyl-diphospho-N-acetylmuramoyl-(N-acetylglucosamine)-L-alanyl-D-glutaminyl-meso-2,6-diaminopimeloyl-D-alanyl-D-alanine  (cytosol)
   Genes: ABXX02000002_1_134 or ABXX02000003_1_376

3. L-Glutamate:NADP+ oxidoreductase (deaminating), EC 1.4.1.3, 1.4.1.4
   H2O + NADP + L-Glutamate ⇌ H+ + NADPH + 2-Oxoglutarate + NH3  (cytosol)
   Genes: (ABXX02000003_1_170 and ABXX02000003_1_171) or ABXX02000004_1_31

4. L-Glutamate:ferredoxin oxidoreductase (transaminating), EC 1.4.7.1
   2 H+ + 2-Oxoglutarate + L-Glutamine + 2 Reducedferredoxin → 2 L-Glutamate + 2 Oxidizedferredoxin  (cytosol)
   Genes: ABXX02000003_1_170

5. L-Glutamate:ammonia ligase (ADP-forming), EC 6.3.1.2
   ATP + L-Glutamate + NH3 → H+ + ADP + Phosphate + L-Glutamine  (cytosol)
   Genes: ABXX02000002_1_134 or ABXX02000003_1_376

Genes: ABXX02000003_1_170, ABXX02000003_1_171, ABXX02000004_1_31, ABXX02000002_1_134, ABXX02000003_1_376

Subsystem: ammonia assimilation cycle II